One subsystem of GCF_964063445.1_Pediococcus_parvulus_IOEB-8801_protein_gapfilled_noO2_appliedMedium (Shinzen31/content), a genome-scale metabolic model of an organism or community that the file does not name: 4 reactions and 6 genes.
The model file names no subsystems; reactions are grouped by the subsystem or pathway that their identifiers have in BiGG, VMH, KEGG or MetaCyc, so a group may be only a fragment of its pathway.

1. (S)-malate:NAD+ oxidoreductase (decarboxylating), EC 1.1.1.38, 1.1.1.39
   L-Malate + NAD -> NADH + CO2 + Pyruvate  (cytosol)
   Genes: WP_068806493.1 or WP_003561621.1

2. Pyruvate:oxygen 2-oxidoreductase (phosphorylating), EC 1.2.3.3
   O2 + Phosphate + Pyruvate + H+ -> CO2 + H2O2 + Acetylphosphate  (cytosol)
   Genes: WP_367371333.1 or WP_057784855.1

3. Acetyl phosphate phosphohydrolase, EC 3.6.1.7
   H2O + Acetylphosphate -> Phosphate + Acetate + H+  (cytosol)
   Genes: WP_057783135.1

4. (R)-Lactate:NAD+ oxidoreductase, EC 1.1.1.28
   NAD + D-Lactate <-> NADH + Pyruvate + H+  (cytosol)
   Genes: WP_057782653.1

Genes: WP_367371333.1, WP_057784855.1, WP_068806493.1, WP_003561621.1, WP_057783135.1, WP_057782653.1

Subsystem: Pyruvate metabolism